One subsystem of Path2Models BMID000000141658, a genome-scale metabolic model of Pseudomonas fulva (strain 12-X): 4 reactions and 8 genes.
The model assigns no subsystems; reactions are grouped by the KEGG pathway of their KEGG reaction, so a group may be only a fragment of its pathway. Arrows are two-way because the pipeline did not curate directions.

- H2O + 2,3-didehydroadipoyl-CoA <-> 3-hydroxyadipyl-CoA in the intracellular. (3S)-3-hydroxyacyl-CoA hydro-lyase (EC 4.2.1.17), encoded by Psefu_2263 or Psefu_2679 or Psefu_2918.
- H(+) + NADH(2-) + 3-oxoadipyl-CoA(5-) <-> 3-hydroxyadipyl-CoA + NAD(+) in the intracellular. (S)-3-hydroxyacyl-CoA:NAD+ oxidoreductase (EC 1.1.1.157, 1.1.1.35), encoded by Psefu_4236 or Psefu_2918 or MetaCyc_GHQV_4316_MONOMER.
- H2O + NADP(+) + 6-oxohexanoate <-> 2 H(+) + adipate(2-) + NADPH in the intracellular. 6-oxohexanoate:NADP oxidoreductase (EC 1.2.1.4, 1.2.1.63), encoded by Psefu_3977 or Psefu_4424.
- H2O + hexano-6-lactone <-> H(+) + 6-hydroxyhexanoate in the intracellular. epsilon-Caprolactone lactonohydrolase (EC 3.1.1.-, 3.1.1.17), encoded by Psefu_1766.

Subsystem: Caprolactam degradation